Phosphatidylcholine Biosynthesis PC(18:2(9Z,12Z)/20:2(11Z,14Z)) (SMP0080640, PW081656)

Organism: Bos taurus
Category: Metabolic
Propagated by homology from PW015332

Summary:
Phosphatidylcholines (PC) are a class of phospholipids that incorporate a phosphocholine headgroup into a diacylglycerol backbone. They are the most abundant phospholipid in eukaryotic cell membranes and has both structural and signalling roles. In eukaryotes, there exist two phosphatidylcholine biosynthesis pathways: the Kennedy pathway and the methylation pathway. The Kennedy pathway begins with the direct phosphorylation of free choline into phosphocholine followed by conversion into CDP-choline and subsequently phosphatidylcholine. It is the major synthesis route in animals. The methylation pathway involves the 3 successive methylations of phosphatidylethanolamine to form phosphatidylcholine. The first reaction of the Kennedy pathway involves the cytosol-localized enzyme choline/ethanolamine kinase catalyzing the conversion of choline into phosphocholine. Second, choline-phosphate cytidylyltransferase, localized to the endoplasmic reticulum membrane, catalyzes the conversion of phosphocholine to CDP-choline. Last, choline/ethanolaminephosphotransferase catalyzes phosphatidylcholine biosynthesis from CDP-choline. It requires either magnesium or manganese ions as cofactors. A parallel Kennedy pathway forms phosphatidylethanolamine from ethanolamine - the only difference being a different enzyme, ethanolamine-phosphate cytidylyltransferase, catalyzing the second step. Phosphatidylethanolamine is also synthesized from phosphatidylserine in the mitochondrial membrane by phosphatidylserine decarboxylase. Phosphatidylethanolamine funnels into the methylation pathway in which phosphatidylethanolamine N-methyltransferase (PEMT) then catalyzes three sequential N-methylation steps to convert phosphatidylethanolamine to phosphatidylcholine. PEMT uses S-adenosyl-L-methionine as a methyl donor.

Proteins:
Phosphatidylethanolamine N-methyltransferase (PEMT, Q7YRH6); Phosphatidylserine decarboxylase proenzyme, mitochondrial (PISD, Q58DH2); Ethanolamine-phosphate cytidylyltransferase (PCYT2, Q5EA75); Choline kinase alpha (CHKA, F1MI39); Ethanolaminephosphotransferase 1 (SELENOI, Q17QM4)

Metabolites:
Adenosine diphosphate; Adenosine triphosphate; CDP-Choline; CDP-Ethanolamine; Carbon dioxide; Choline; Cytidine monophosphate; Cytidine triphosphate; DG(18:2(9Z,12Z)/20:2(11Z,14Z)/0:0); Ethanolamine; Hydrogen Ion; O-Phosphoethanolamine; PC(18:2(9Z,12Z)/20:2(11Z,14Z)); PE(18:2(9Z,12Z)/20:2(11Z,14Z)); PE-NMe(18:2(9Z,12Z)/20:2(11Z,14Z)); PE-NMe2(18:2(9Z,12Z)/20:2(11Z,14Z)); PS(18:2(9Z,12Z)/20:2(11Z,14Z)); Phosphorylcholine; Pyrophosphate; S-Adenosylhomocysteine; S-Adenosylmethionine

Reactions and transport:
1. PS(18:2(9Z,12Z)/20:2(11Z,14Z)) => PE(18:2(9Z,12Z)/20:2(11Z,14Z)) + Carbon dioxide; enzyme: Phosphatidylserine decarboxylase proenzyme, mitochondrial (PISD)
2. Transport: PE(18:2(9Z,12Z)/20:2(11Z,14Z)) [Mitochondrial Inner Membrane] => PE(18:2(9Z,12Z)/20:2(11Z,14Z)) [Mitochondrial membrane]
3. Transport: PE(18:2(9Z,12Z)/20:2(11Z,14Z)) [Endoplasmic Reticulum Membrane] => PE(18:2(9Z,12Z)/20:2(11Z,14Z)) [Mitochondrial membrane]
4. PE(18:2(9Z,12Z)/20:2(11Z,14Z)) + S-Adenosylmethionine => S-Adenosylhomocysteine + PE-NMe(18:2(9Z,12Z)/20:2(11Z,14Z)); enzyme: Phosphatidylethanolamine N-methyltransferase (PEMT)
5. PE-NMe(18:2(9Z,12Z)/20:2(11Z,14Z)) + S-Adenosylmethionine => PE-NMe2(18:2(9Z,12Z)/20:2(11Z,14Z)) + S-Adenosylhomocysteine; enzyme: Phosphatidylethanolamine N-methyltransferase (PEMT); EC 2.1.1.71
6. PE-NMe2(18:2(9Z,12Z)/20:2(11Z,14Z)) + S-Adenosylmethionine => S-Adenosylhomocysteine + PC(18:2(9Z,12Z)/20:2(11Z,14Z)); enzyme: Phosphatidylethanolamine N-methyltransferase (PEMT); EC 2.1.1.71
7. Transport: PC(18:2(9Z,12Z)/20:2(11Z,14Z)) [Endoplasmic Reticulum Membrane] => PC(18:2(9Z,12Z)/20:2(11Z,14Z)) [Mitochondrial membrane]
8. Ethanolamine + Adenosine triphosphate => Adenosine diphosphate + Hydrogen Ion + O-Phosphoethanolamine; enzyme: Choline kinase alpha (CHKA); EC 2.7.1.82
9. Cytidine triphosphate + O-Phosphoethanolamine => CDP-Ethanolamine + Pyrophosphate; enzyme: Ethanolamine-phosphate cytidylyltransferase (PCYT2); EC 2.7.7.14
10. CDP-Ethanolamine + DG(18:2(9Z,12Z)/20:2(11Z,14Z)/0:0) => Cytidine monophosphate + PE(18:2(9Z,12Z)/20:2(11Z,14Z)); enzyme: Ethanolaminephosphotransferase 1 (SELENOI)
11. Choline + Adenosine triphosphate => Adenosine diphosphate + Phosphorylcholine; enzyme: Choline kinase alpha (CHKA)
12. Cytidine triphosphate + Phosphorylcholine => CDP-Choline + Pyrophosphate; enzyme: Ethanolamine-phosphate cytidylyltransferase (PCYT2); EC 2.7.7.15
13. CDP-Choline + DG(18:2(9Z,12Z)/20:2(11Z,14Z)/0:0) => Cytidine monophosphate + Hydrogen Ion + PC(18:2(9Z,12Z)/20:2(11Z,14Z)); enzyme: Ethanolaminephosphotransferase 1 (SELENOI)